A KEGG organism pathway
Organism: Orientia tsutsugamushi Ikeda (Prokaryotes > Bacteria > Alphaproteobacteria > Orientia)
Projected from a reference pathway through KEGG orthologs, so not all of it need apply to this organism.

Reaction sequence 1
1) 2-Oxoglutarate + Enzyme N6-(lipoyl)lysine => [Dihydrolipoyllysine-residue succinyltransferase] S-succinyldihydrolipoyllysine. 2-Oxoglutarate + Thiamin diphosphate <=> 3-Carboxy-1-hydroxypropyl-ThPP + CO2 (R00621, EC 1.2.4.2). Catalysed by 2-oxoglutarate dehydrogenase E1 component: sucA (OTT_0628). Then: 3-Carboxy-1-hydroxypropyl-ThPP + Enzyme N6-(lipoyl)lysine <=> [Dihydrolipoyllysine-residue succinyltransferase] S-succinyldihydrolipoyllysine + Thiamin diphosphate (R03316, EC 1.2.4.2). Catalysed by 2-oxoglutarate dehydrogenase E1 component: sucA. Alternatively: 2-Oxoglutarate + Enzyme N6-(lipoyl)lysine <=> [Dihydrolipoyllysine-residue succinyltransferase] S-succinyldihydrolipoyllysine + CO2 (R01700, EC 1.2.4.2). Catalysed by 2-oxoglutarate dehydrogenase E1 component: sucA.
2) [Dihydrolipoyllysine-residue succinyltransferase] S-succinyldihydrolipoyllysine <=> Succinyl-CoA + Enzyme N6-(dihydrolipoyl)lysine. Succinyl-CoA + Enzyme N6-(dihydrolipoyl)lysine <=> CoA + [Dihydrolipoyllysine-residue succinyltransferase] S-succinyldihydrolipoyllysine (R02570, EC 2.3.1.61). Catalysed by 2-oxoglutarate dehydrogenase E2 component (dihydrolipoamide succinyltransferase): sucB (OTT_0629).
3) Enzyme N6-(dihydrolipoyl)lysine <=> Enzyme N6-(lipoyl)lysine. Enzyme N6-(dihydrolipoyl)lysine + NAD+ <=> Enzyme N6-(lipoyl)lysine + NADH + H+ (R07618, EC 1.8.1.4). Catalysed by dihydrolipoyl dehydrogenase: pdhD (OTT_1546).
4) Succinyl-CoA <=> Succinate. ATP + Succinate + CoA <=> ADP + Orthophosphate + Succinyl-CoA (R00405, EC 6.2.1.5). Catalysed by succinyl-CoA synthetase alpha subunit: sucD (OTT_1348); succinyl-CoA synthetase beta subunit: sucC (OTT_1349).
5) Succinate <=> Fumarate. Quinone + Succinate <=> Hydroquinone + Fumarate (R02164, EC 1.3.5.1). Catalysed by succinate dehydrogenase flavoprotein subunit: sdhA (OTT_1955); succinate dehydrogenase iron-sulfur subunit: sdhB (OTT_1954); succinate dehydrogenase cytochrome b subunit: sdhC (OTT_1957); succinate dehydrogenase membrane anchor subunit: sdhD (OTT_1956).
6) Fumarate <=> (S)-Malate. (S)-Malate <=> Fumarate + H2O (R01082, EC 4.2.1.2). Catalysed by fumarate hydratase, class II: fumC (OTT_0850).
7) (S)-Malate <=> Oxaloacetate. (S)-Malate + NAD+ <=> Oxaloacetate + NADH + H+ (R00342, EC 1.1.1.37). Catalysed by malate dehydrogenase: mdh (OTT_1326).

Reaction sequence 2 (genes listed for only part of it)
1) Acetyl-CoA + Oxaloacetate <=> Citrate. Reaction R00351. No gene is listed for this step.
2) Citrate <=> Isocitrate. Reaction R01325 then R01900 or R01324. No gene is listed for this step.
3) Isocitrate => 2-Oxoglutarate. Isocitrate + NADP+ <=> Oxalosuccinate + NADPH + H+ (R01899, EC 1.1.1.42). Catalysed by isocitrate dehydrogenase: icd (OTT_1639). Then: Oxalosuccinate <=> 2-Oxoglutarate + CO2 (R00268, EC 1.1.1.42). Catalysed by isocitrate dehydrogenase: icd. Alternatively: Isocitrate + NADP+ <=> 2-Oxoglutarate + CO2 + NADPH + H+ (R00267, EC 1.1.1.42). Catalysed by isocitrate dehydrogenase: icd.
4) 2-Oxoglutarate + Enzyme N6-(lipoyl)lysine => [Dihydrolipoyllysine-residue succinyltransferase] S-succinyldihydrolipoyllysine. Reaction R00621 (sucA), as in step 1 of reaction sequence 1. Then: Reaction R03316 (sucA), as in step 1 of reaction sequence 1. Alternatively: Reaction R01700 (sucA), as in step 1 of reaction sequence 1.
5) [Dihydrolipoyllysine-residue succinyltransferase] S-succinyldihydrolipoyllysine <=> Succinyl-CoA + Enzyme N6-(dihydrolipoyl)lysine. Reaction R02570 (sucB), as in step 2 of reaction sequence 1.
6) Enzyme N6-(dihydrolipoyl)lysine <=> Enzyme N6-(lipoyl)lysine. Reaction R07618 (pdhD), as in step 3 of reaction sequence 1.
7) Succinyl-CoA <=> Succinate. Reaction R00405 (sucD, sucC), as in step 4 of reaction sequence 1.
8) Succinate <=> Fumarate. Reaction R02164 (sdhA, sdhB, sdhC, sdhD), as in step 5 of reaction sequence 1.
9) Fumarate <=> (S)-Malate. Reaction R01082 (fumC), as in step 6 of reaction sequence 1.
10) (S)-Malate <=> Oxaloacetate. Reaction R00342 (mdh), as in step 7 of reaction sequence 1.

This pathway is Citrate cycle (TCA cycle) - Orientia tsutsugamushi Ikeda.
KEGG pathway ott00020
Class: Metabolism > Carbohydrate metabolism

The citrate cycle (TCA cycle, Krebs cycle) is an important aerobic pathway for the final steps of the oxidation of carbohydrates and fatty acids. The cycle starts with acetyl-CoA, the activated form of acetate, derived from glycolysis and pyruvate oxidation for carbohydrates and from beta oxidation of fatty acids. The two-carbon acetyl group in acetyl-CoA is transferred to the four-carbon compound of oxaloacetate to form the six-carbon compound of citrate. In a series of reactions two carbons in citrate are oxidized to CO2 and the reaction pathway supplies NADH for use in the oxidative phosphorylation and other metabolic processes. The pathway also supplies important precursor metabolites including 2-oxoglutarate. At the end of the cycle the remaining four-carbon part is transformed back to oxaloacetate. According to the genome sequence data, many organisms seem to lack genes for the full cycle, but contain genes for specific segments.

Modules complete in this genome
- Citrate cycle, second carbon oxidation, 2-oxoglutarate => oxaloacetate (M00011)
